AGORA2 Aeromonas dhakensis 277: Squalene and cholesterol synthesis
Organism: Aeromonas dhakensis 277
3 reactions and 4 genes.

reaction | equation | compartment | EC | gene rule | PMID
DPMVDc: Diphosphomevalonate Decarboxylase, Cytosol | (R)-5-Diphosphomevalonate + ATP -> ADP + CO2 + Isopentenyl diphosphate + phosphate | cytosol | - | WP_026141819.1 | -
FDPDPL: (2E,6E)-farnesyl-diphosphate diphosphate-lyase(alpha-farnesene-forming) | Farnesyl diphosphate <-> alpha-Farnesene + Diphosphate | cytosol | - | WP_010634057.1 or F883_RS0115880 | -
MEVK1c: Mevalonate Kinase (ATP) Cytosol | ATP + (R)-mevalonate -> (R)-5-phosphonatomevalonate(3-) + ADP + H+ | cytosol | - | F883_RS0101405 | -

Genes: WP_026141819.1, WP_010634057.1, F883_RS0115880, F883_RS0101405